L_lactis_3A (DriesClose/Validation-PaRMMoSaHN): ceramide and sphingolipid recycling and degradation (yeast)
Organism: an organism or community that the file does not name
57 reactions and 2 genes.

1. 2,5-dioxopentanoate:NADP+ 5-oxidoreductase (rxn00196_c0), EC 1.2.1.3, 1.1.1.70
   H2O + NADP + 2,5-Dioxopentanoate <=> 2 H+ + 2-Oxoglutarate + NADPH  (cytosol)
   Genes: EABAIN_11850

2. Acetaldehyde:NAD+ oxidoreductase (rxn00506_c0), EC 1.2.1.3, 1.1.1.70
   H2O + NAD + Acetaldehyde => 2 H+ + NADH + Acetate  (cytosol)
   Genes: EABAIN_11850

3. 3-aminopropanal:NAD+ oxidoreductase (rxn00653_c0), EC 1.2.1.3, 1.1.1.70
   2 H+ + NADH + beta-Alanine <=> H2O + NAD + 3-Aminopropanal  (cytosol)
   Genes: EABAIN_11850

4. Butanoate:CoA ligase (AMP-forming) (rxn00873_c0), EC 6.2.1.2, 6.2.1.3
   ATP + CoA + Butyrate => PPi + H+ + AMP + Butyryl-CoA  (cytosol)
   Genes: EABAIN_03965

5. Palmitate:CoA ligase (AMP-forming) (rxn00947_c0), EC 6.2.1.2, 6.2.1.3
   ATP + CoA + Palmitate => PPi + H+ + AMP + Palmitoyl-CoA  (cytosol)
   Genes: EABAIN_03965

6. D-Glyceraldehyde:NAD+ oxidoreductase (rxn01286_c0), EC 1.2.1.3, 1.1.1.70
   H2O + NAD + D-Glyceraldehyde => 2 H+ + NADH + Glycerate  (cytosol)
   Genes: EABAIN_11850

7. 4-Aminobutyraldehyde:NAD+ oxidoreductase (rxn01459_c0), EC 1.2.1.3, 1.1.1.70
   H2O + NADP + 4-Aminobutanal => 2 H+ + NADPH + GABA  (cytosol)
   Genes: EABAIN_11850

8. 4-aminobutanal:NAD+ 1-oxidoreductase (rxn01851_c0), EC 1.2.1.3, 1.1.1.70
   H2O + NAD + 4-Aminobutanal => 2 H+ + NADH + GABA  (cytosol)
   Genes: EABAIN_11850

9. Indole-3-acetaldehyde:NAD+ oxidoreductase (rxn01937_c0), EC 1.2.1.3, 1.1.1.70
   H2O + NAD + Indoleacetaldehyde <=> 2 H+ + NADH + Indoleacetate  (cytosol)
   Genes: EABAIN_11850

10. 2-Propyn-1-al:NAD+ oxidoreductase (rxn02106_c0), EC 1.2.1.3, 1.1.1.70
   H2O + NAD + 2-Propyn-1-al <=> 2 H+ + NADH + Propynoate  (cytosol)
   Genes: EABAIN_11850

11. D-Glucuronolactone:NAD+ oxidoreductase (rxn02122_c0), EC 1.2.1.3, 1.1.1.70
   2 H2O + NAD + Glucurone => 3 H+ + NADH + D-Glucarate  (cytosol)
   Genes: EABAIN_11850

12. 4-Trimethylammoniobutanal:NAD+ 1-oxidoreductase (rxn02350_c0), EC 1.2.1.3, 1.1.1.70
   H2O + NAD + 4-Trimethylammoniobutanal <=> 2 H+ + NADH + gamma-butyrobetaine  (cytosol)
   Genes: EABAIN_11850

13. 3,4-Dihydroxyphenylacetaldehyde:NAD+ oxidoreductase (rxn02364_c0), EC 1.2.1.3, 1.1.1.70
   H2O + NAD + Protocatechuatealdehyde <=> 2 H+ + NADH + Homoprotocatechuate  (cytosol)
   Genes: EABAIN_11850

14. (S)-Methylmalonate semialdehyde:NAD+ oxidoreductase (rxn02729_c0), EC 1.2.1.3, 1.1.1.70
   H2O + NAD + 3-Oxo-2-methylpropanoate <=> 2 H+ + NADH + Methylmalonate  (cytosol)
   Genes: EABAIN_11850

15. Imidazole acetaldehyde:NAD+ oxidoreductase (rxn02853_c0), EC 1.2.1.3, 1.1.1.70
   H2O + NAD + Imidazole acetaldehyde <=> 2 H+ + NADH + 4-Imidazoleacetate  (cytosol)
   Genes: EABAIN_11850

16. 3alpha,7alpha-Dihydroxy-5beta-cholestan-26-al:NAD+ oxidoreductase (rxn03106_c0), EC 1.2.1.3, 1.1.1.70
   H2O + NAD + 3alpha,7alpha-Dihydroxy-5beta-cholestan-26-al <=> 2 H+ + NADH + 3alpha,7alpha-Dihydroxy-5beta-cholestanate  (cytosol)
   Genes: EABAIN_11850

17. 3,4-Dihydroxymandelaldehyde:NAD+ oxidoreductase (rxn03335_c0), EC 1.2.1.3, 1.1.1.70
   H2O + NAD + 3,4-Dihydroxymandelaldehyde <=> 2 H+ + NADH + Dihydroxymandelic acid  (cytosol)
   Genes: EABAIN_11850

18. 3-Methoxy-4-hydroxyphenylglycolaldehyde:NAD+ oxidoreductase (rxn03343_c0), EC 1.2.1.3, 1.1.1.70
   H2O + NAD + 3-Methoxy-4-hydroxyphenylglycolaldehyde <=> 2 H+ + NADH + Vanillylmandelic acid  (cytosol)
   Genes: EABAIN_11850

19. 5-Hydroxyindoleacetaldehyde:NAD+ oxidoreductase (rxn03354_c0), EC 1.2.1.3, 1.1.1.70
   H2O + NAD + 5-Hydroxyindoleacetaldehyde <=> 2 H+ + NADH + 5-Hydroxyindoleacetate  (cytosol)
   Genes: EABAIN_11850

20. N4-Acetylaminobutanal:NAD+ oxidoreductase (rxn03423_c0), EC 1.2.1.3, 1.1.1.70
   H2O + NAD + N4-Acetylaminobutanal <=> 2 H+ + NADH + 4-Acetamidobutanoate  (cytosol)
   Genes: EABAIN_11850

21. Chloroacetaldehyde:NAD+ oxidoreductase (rxn03598_c0), EC 1.2.1.3, 1.1.1.70
   H2O + NAD + 2-Chloroethanal <=> 2 H+ + NADH + Chloroacetic acid  (cytosol)
   Genes: EABAIN_11850

22. Aldehyde:NAD+ oxidoreductase (rxn04234_c0), EC 1.2.1.3, 1.1.1.70
   H2O + NAD + Perillaldehyde <=> 2 H+ + NADH + Perillic acid  (cytosol)
   Genes: EABAIN_11850

23. FACOAL140(ISO) (rxn05247_c0), EC 6.2.1.2, 6.2.1.3
   ATP + CoA + fa1 => PPi + AMP + fa1coa  (cytosol)
   Genes: EABAIN_03965

24. FACOAL150(anteiso) (rxn05248_c0), EC 6.2.1.2, 6.2.1.3
   ATP + CoA + fa4 => PPi + AMP + fa4coa  (cytosol)
   Genes: EABAIN_03965

25. FACOAL150(ISO) (rxn05249_c0), EC 6.2.1.2, 6.2.1.3
   ATP + CoA + fa3 => PPi + AMP + fa3coa  (cytosol)
   Genes: EABAIN_03965

26. FACOAL160(ISO) (rxn05250_c0), EC 6.2.1.2, 6.2.1.3
   ATP + CoA + fa6 => PPi + AMP + fa6coa  (cytosol)
   Genes: EABAIN_03965

27. FACOAL170(anteiso) (rxn05251_c0), EC 6.2.1.2, 6.2.1.3
   ATP + CoA + fa12 => PPi + AMP + fa12coa  (cytosol)
   Genes: EABAIN_03965

28. FACOAL170(ISO) (rxn05252_c0), EC 6.2.1.2, 6.2.1.3
   ATP + CoA + fa11 => PPi + AMP + fa11coa  (cytosol)
   Genes: EABAIN_03965

29. acyl-coenzyme A ligase (rxn05736_c0), EC 6.2.1.2, 6.2.1.3
   ATP + CoA + Myristic acid => PPi + H+ + AMP + Myristoyl-CoA  (cytosol)
   Genes: EABAIN_03965

30. fatty-acid-CoA ligase (decanoate transport via vectoral Co-A coupling) (rxn08448_c0), EC 6.2.1.2, 6.2.1.3
   ATP [cytosol] + CoA [cytosol] + H+ [extracellular space] + Decanoate [extracellular space] => PPi [cytosol] + 2 H+ [cytosol] + AMP [cytosol] + Decanoyl-CoA [cytosol]
   Genes: EABAIN_03965

31. fatty-acid-CoA ligase (dodecanoate transport via vectoral Co-A coupling) (rxn08449_c0), EC 6.2.1.2, 6.2.1.3
   ATP [cytosol] + CoA [cytosol] + H+ [extracellular space] + ddca [extracellular space] => PPi [cytosol] + 2 H+ [cytosol] + AMP [cytosol] + Lauroyl-CoA [cytosol]
   Genes: EABAIN_03965

32. fatty-acid-CoA ligase (tetradecanoate transport via vectoral Co-A coupling) (rxn08450_c0), EC 6.2.1.2, 6.2.1.3
   ATP [cytosol] + CoA [cytosol] + H+ [extracellular space] + Myristic acid [extracellular space] => PPi [cytosol] + 2 H+ [cytosol] + AMP [cytosol] + Myristoyl-CoA [cytosol]
   Genes: EABAIN_03965

33. fatty-acid-CoA ligase (tetradecenoate transport via vectoral Co-A coupling) (rxn08451_c0), EC 6.2.1.2, 6.2.1.3
   ATP [cytosol] + CoA [cytosol] + H+ [extracellular space] + tetradecenoate [extracellular space] => PPi [cytosol] + H+ [cytosol] + AMP [cytosol] + Tetradecenoyl-CoA [cytosol]
   Genes: EABAIN_03965

34. fatty-acid-CoA ligase (hexadecanoate transport via vectoral Co-A coupling) (rxn08452_c0), EC 6.2.1.2, 6.2.1.3
   ATP [cytosol] + CoA [cytosol] + H+ [extracellular space] + Palmitate [extracellular space] => PPi [cytosol] + 2 H+ [cytosol] + AMP [cytosol] + Palmitoyl-CoA [cytosol]
   Genes: EABAIN_03965

35. fatty-acid-CoA ligase (hexadecenoate transport via vectoral Co-A coupling) (rxn08453_c0), EC 6.2.1.2, 6.2.1.3
   ATP [cytosol] + CoA [cytosol] + H+ [extracellular space] + hexadecenoate [extracellular space] => PPi [cytosol] + H+ [cytosol] + AMP [cytosol] + Hexadecenoyl-CoA [cytosol]
   Genes: EABAIN_03965

36. fatty-acid-CoA ligase (octadecanoate transport via vectoral Co-A coupling) (rxn08454_c0), EC 6.2.1.2, 6.2.1.3
   ATP [cytosol] + CoA [cytosol] + H+ [extracellular space] + ocdca [extracellular space] => PPi [cytosol] + 2 H+ [cytosol] + AMP [cytosol] + strcoa [cytosol]
   Genes: EABAIN_03965

37. fatty-acid-CoA ligase (octadecenoate transport via vectoral Co-A coupling) (rxn08455_c0), EC 6.2.1.2, 6.2.1.3
   ATP [cytosol] + CoA [cytosol] + H+ [extracellular space] + octadecenoate [extracellular space] => PPi [cytosol] + H+ [cytosol] + AMP [cytosol] + Octadecenoyl-CoA [cytosol]
   Genes: EABAIN_03965

38. fatty-acid-CoA ligase (hexanoate transport via vectoral Co-A coupling) (rxn08456_c0), EC 6.2.1.2, 6.2.1.3
   ATP [cytosol] + CoA [cytosol] + H+ [extracellular space] + Hexanoate [extracellular space] => PPi [cytosol] + 2 H+ [cytosol] + AMP [cytosol] + Hexanoyl-CoA [cytosol]
   Genes: EABAIN_03965

39. fatty-acid-CoA ligase (octanoate transport via vectoral Co-A coupling) (rxn08457_c0), EC 6.2.1.2, 6.2.1.3
   ATP [cytosol] + CoA [cytosol] + H+ [extracellular space] + octanoate [extracellular space] => PPi [cytosol] + 2 H+ [cytosol] + AMP [cytosol] + Octanoyl-CoA [cytosol]
   Genes: EABAIN_03965

40. fatty-acid--CoA ligase (octadecynoate) (rxn09447_c0), EC 6.2.1.2, 6.2.1.3
   ATP + CoA + octadecynoate => PPi + AMP + Octadecynoyl-CoA  (cytosol)
   Genes: EABAIN_03965

41. acyl-coenzyme A ligase (rxn09449_c0), EC 6.2.1.2, 6.2.1.3
   ATP + CoA + ocdca => PPi + H+ + AMP + strcoa  (cytosol)
   Genes: EABAIN_03965

42. acyl-coenzyme A ligase (rxn09452_c0), EC 6.2.1.2, 6.2.1.3
   ATP + CoA + ddca => PPi + H+ + AMP + Lauroyl-CoA  (cytosol)
   Genes: EABAIN_03965

43. fatty-acid--CoA ligase (decanoate), peroxisomal (rxn09453_c0), EC 6.2.1.2, 6.2.1.3
   ATP + CoA + Decanoate => PPi + H+ + AMP + Decanoyl-CoA  (cytosol)
   Genes: EABAIN_03965

44. 1-octanal dehydrogenase (NAD+) (rxn09975_c0), EC 1.2.1.3, 1.1.1.70
   H2O + NAD + octanal <=> 2 H+ + NADH + octanoate  (cytosol)
   Genes: EABAIN_11850

45. octanoyl-CoA ligase (rxn09444_c0), EC 6.2.1.2, 6.2.1.3
   ATP + CoA + octanoate => PPi + H+ + AMP + Octanoyl-CoA  (cytosol)
   Genes: EABAIN_03965

46. fatty aldehyde dehydrogenase (rxn19124_c0), EC 1.2.1.3, 1.1.1.70
   H2O + NAD + 1-Octanal <=> 2 H+ + NADH + octanoate  (cytosol)
   Genes: EABAIN_11850

47. fatty-acid--CoA ligase (Iso-C16:1) (rxn10019_c0), EC 6.2.1.2, 6.2.1.3
   ATP + CoA + Fatty acid (Iso-C16:1) <=> PPi + H+ + AMP + Iso-C16:1 CoA  (cytosol)
   Genes: EABAIN_03965

48. fatty-acid--CoA ligase (anteiso-C17:1) (rxn10020_c0), EC 6.2.1.2, 6.2.1.3
   ATP + CoA + Fatty acid (Anteiso-C17:1) <=> PPi + H+ + AMP + Anteiso-C17:1 CoA  (cytosol)
   Genes: EABAIN_03965

49. fatty-acid--CoA ligase (Iso-C17:1) (rxn10021_c0), EC 6.2.1.2, 6.2.1.3
   ATP + CoA + Fatty acid (Iso-C17:1) <=> PPi + H+ + AMP + Iso-C17:1 CoA  (cytosol)
   Genes: EABAIN_03965

50. fatty-acid--CoA ligase (Iso-C14:0) (rxn10404_c0), EC 6.2.1.2, 6.2.1.3
   ATP + CoA + fa1 => PPi + AMP + Iso-C14:0 CoA  (cytosol)
   Genes: EABAIN_03965

51. fatty-acid--CoA ligase (anteiso-C15:0) (rxn10405_c0), EC 6.2.1.2, 6.2.1.3
   ATP + CoA + fa4 => PPi + AMP + Anteiso-C15:0 CoA  (cytosol)
   Genes: EABAIN_03965

52. fatty-acid--CoA ligase (Iso-C15:0) (rxn10406_c0), EC 6.2.1.2, 6.2.1.3
   ATP + CoA + fa3 => PPi + AMP + Iso-C15:0 CoA  (cytosol)
   Genes: EABAIN_03965

53. fatty-acid--CoA ligase (Iso-C16:0) (rxn10407_c0), EC 6.2.1.2, 6.2.1.3
   ATP + CoA + fa6 => PPi + AMP + Iso-C16:0 CoA  (cytosol)
   Genes: EABAIN_03965

54. fatty-acid--CoA ligase (Iso-C17:0) (rxn10409_c0), EC 6.2.1.2, 6.2.1.3
   ATP + CoA + fa11 => PPi + AMP + Iso-C17:0 CoA  (cytosol)
   Genes: EABAIN_03965

55. acyl coa transferase (c18:1(c9)) (rxn12282_c0), EC 6.2.1.2, 6.2.1.3
   ATP + CoA + Oleate => PPi + H+ + AMP + cis-octadec-9-enoyl-coa  (cytosol)
   Genes: EABAIN_03965

56. 3-Butyn-1-al:NAD+ oxidoreductase (rxn33160_c0), EC 1.2.1.3, 1.1.1.70
   H2O + NAD + 3-Butyn-1-al <=> 2 H+ + NADH + 3-Butynoate  (cytosol)
   Genes: EABAIN_11850

57. ALDEHYDE DEHYDROGENASE (rxn38862_c0), EC 1.2.1.3, 1.1.1.70
   H2O + NAD + 2-Oxopropanal => 2 H+ + Pyruvate + NADH  (cytosol)
   Genes: EABAIN_11850